Pathway: Exopolysaccharide biosynthesis - Salmonella bongori N268-08
KEGG pathway sbz00543
Organism: Salmonella bongori N268-08 (Prokaryotes > Bacteria > Enterobacteria > Salmonella)
The steps and any description are KEGG's general ones. This genome's genes are matched to them by orthology.
Class: Metabolism > Glycan biosynthesis and metabolism

Extracellular polysaccharides or exopolysaccharides (EPS) are diverse macromolecules synthesized by microorganisms and secreted into the surrounding environment. Major parts of biofilms for bacterial communities are formed by exopolysaccharides, such as colonic acid, alginate, Psl polysaccharide, poly-N-acetyl-glucosamine and vibrio polysaccharide. Other examples of EPSs include amylovoran and stewartan in plant-pathogenic bacteria, as well as industrially used xanthan.

## Genes
- A464_3775: Serine acetyl transferase [K00640; EC 2.3.1.30]
- A464_3978: Undecaprenyl-phosphate N-acetylglucosaminyl1-phosphate transferase [K02851; EC 2.7.8.33, 2.7.8.35]
- A464_3989: putative UDP-N-acetyl-D-mannosaminuronic acid transferase [K02852; EC 2.4.1.180]
- A464_2231: putative colanic acid biosynthesis glycosyltransferase WcaI [K03208]
- A464_2228: Colanic acid biosynthsis UDP-glucose lipidcarrier transferase WcaJ [K03606; EC 2.7.8.31]
- A464_2235: putative colanic acid biosynthesis acetyltransferase WcaF [K03818; EC 2.3.1.-]
- A464_2239: putative colanic acid biosynthesis acetyltransferase WcaB [K03819; EC 2.3.1.-]
- A464_3987: 4-alpha-L-fucosyl transferase [K12582; EC 2.4.1.325]
- A464_2236: putative colanic acid biosynthesis glycosyltransferase WcaE [K13683; EC 2.4.-.-]
- A464_2238: putative colanic acid biosynthesis glycosyltransferase WcaC [K13684; EC 2.4.-.-]
- A464_2225: colanic acid/amylovoran/stewartan biosynthesis glycosyltransferase WcaL/AmsK/CpsK [K16703; EC 2.4.-.-]
- A464_2226: colanic acid/amylovoran biosynthesis protein WcaK/AmsJ [K16710]
- A464_2240: putative colanic acid biosynthesis glycosyltransferase WcaA [K25875]
